Organism: Rattus norvegicus
Category: Metabolic
Propagated by homology from PW022025

Description
A triglyceride (TG, triacylglycerol, TAG, or triacylglyceride) is an ester derived from glycerol and three fatty acids. Triglycerides are the main constituents of body fat in humans and other animals, as well as vegetable fat. They are also present in the blood to enable the bidirectional transference of adipose fat and blood glucose from the liver, and are a major component of human skin oils. (Wikipedia) De novo biosynthesis of triglycerides is also known as the phosphatidic acid pathway, and it is mainly associated with the liver and adipose tissue. All membrane-localized enzymes are coloured dark green in the image. First, dihydroxyacetone phosphate (or glycerone phosphate) from glycolysis is used by the cytosolic enzyme glycerol-3-phosphate dehydrogenase [NAD(+)] to synthesize sn-glycerol 3-phosphate. Second, the mitochondrial outer membrane enzyme glycerol-3-phosphate acyltransferase esterifies an acyl-group to the sn-1 position of sn-glycerol 3-phosphate to form 1-acyl-sn-glycerol 3-phosphate (lysophosphatidic acid or LPA). The next three steps are localized to the endoplasmic reticulum membrane. The enzyme 1-acyl-sn-glycerol-3-phosphate acyltransferase converts LPA into phosphatidic acid (1,2-diacyl-sn-glycerol 3-phosphate) by esterifying an acyl-group to the sn-2 position of the glycerol backbone. Next, magnesium-dependent phosphatidate phosphatase catalyzes the conversion of phosphatidic acid into diacylglycerol. Last, the enzyme diacylglycerol O-acyltransferase synthesizes triacylglycerol from diacylglycerol and a fatty acyl-CoA.

Proteins
Glycerol-3-phosphate dehydrogenase [NAD(+)], cytoplasmic (Gpd1, Q5I0F4)

Metabolites
Arachidonyl-CoA; Clupanodonoyl-CoA; Coenzyme A; DG(14:1(9Z)/22:5(7Z,10Z,13Z,16Z,19Z)/0:0); Dihydroxyacetone phosphate; Glycerol 3-phosphate; Hydrogen Ion; LysoPA(14:1(9Z)/0:0); Myristoleoyl-CoA; NAD; NADH; PA(14:1(9Z)/22:5(7Z,10Z,13Z,16Z,19Z)); Phosphate; TG(14:1(9Z)/22:5(7Z,10Z,13Z,16Z,19Z)/20:4(5Z,8Z,11Z,14Z)); Water

Reactions among these elements
1. Dihydroxyacetone phosphate + NADH => Glycerol 3-phosphate + NAD; catalyst: Glycerol-3-phosphate dehydrogenase [NAD(+)], cytoplasmic
2. Myristoleoyl-CoA + Glycerol 3-phosphate => Coenzyme A + LysoPA(14:1(9Z)/0:0); catalyst: Glycerol-3-phosphate acyltransferase (Gpat2)
3. LysoPA(14:1(9Z)/0:0) + Clupanodonoyl-CoA => Coenzyme A + PA(14:1(9Z)/22:5(7Z,10Z,13Z,16Z,19Z)); catalyst: 1-Acyl-sn-glycerol-3-phosphate acyltransferase
4. PA(14:1(9Z)/22:5(7Z,10Z,13Z,16Z,19Z)) + Water => DG(14:1(9Z)/22:5(7Z,10Z,13Z,16Z,19Z)/0:0) + Phosphate; catalyst: Phosphatidate phosphatase
5. DG(14:1(9Z)/22:5(7Z,10Z,13Z,16Z,19Z)/0:0) + Arachidonyl-CoA => TG(14:1(9Z)/22:5(7Z,10Z,13Z,16Z,19Z)/20:4(5Z,8Z,11Z,14Z)) + Coenzyme A; catalyst: Diacylglycerol O-acyltransferase

Pathway: De Novo Triacylglycerol Biosynthesis TG(14:1(9Z)/22:5(7Z,10Z,13Z,16Z,19Z)/20:4(5Z,8Z,11Z,14Z)) (PW172353)